De Novo Triacylglycerol Biosynthesis TG(20:1(11Z)/20:3(8Z,11Z,14Z)/24:0) (SMP0076391, PW077407)

Organism: Bos taurus
Category: Metabolic

Reactions and transport
1. NADH + Dihydroxyacetone phosphate + Hydrogen Ion => NAD + Glycerol 3-phosphate; catalysed by Glycerol-3-phosphate dehydrogenase [NAD(+)], cytoplasmic (GPD1)
2. Gondoyl-CoA + Glycerol 3-phosphate => Coenzyme A + LPA(20:1(11Z)/0:0); catalysed by Dihydroxyacetone phosphate acyltransferase (GNPAT)
3. Transport: LPA(20:1(11Z)/0:0) [Mitochondrial Outer Membrane] => LPA(20:1(11Z)/0:0) [Endoplasmic Reticulum Membrane]
4. LPA(20:1(11Z)/0:0) + Dihomo-gamma-Linolenoyl-CoA => Coenzyme A + PA(20:1(11Z)/20:3(8Z,11Z,14Z)); catalysed by 1-acyl-sn-glycerol-3-phosphate acyltransferase alpha (AGPAT1)
5. Water + PA(20:1(11Z)/20:3(8Z,11Z,14Z)) => DG(20:1(11Z)/20:3(8Z,11Z,14Z)/0:0) + Phosphate; catalysed by Lipin 1 (LPIN1)
6. Tetracosanoyl-CoA + DG(20:1(11Z)/20:3(8Z,11Z,14Z)/0:0) => Coenzyme A + TG(20:1(11Z)/20:3(8Z,11Z,14Z)/24:0); catalysed by Diacylglycerol O-acyltransferase 1 (DGAT1)

Linked pathways
Glycolysis via Dihydroxyacetone phosphate

Proteins
Glycerol-3-phosphate dehydrogenase [NAD(+)], cytoplasmic (GPD1, Q5EA88); Dihydroxyacetone phosphate acyltransferase (GNPAT, A4IF87); Lipin 1 (LPIN1, E1BPE8); Diacylglycerol O-acyltransferase 1 (DGAT1, Q8MK44); 1-acyl-sn-glycerol-3-phosphate acyltransferase alpha (AGPAT1, Q95JH2)

Metabolites
Coenzyme A; DG(20:1(11Z)/20:3(8Z,11Z,14Z)/0:0); Dihomo-gamma-Linolenoyl-CoA; Dihydroxyacetone phosphate; Glycerol 3-phosphate; Gondoyl-CoA; Hydrogen Ion; LPA(20:1(11Z)/0:0); NAD; NADH; PA(20:1(11Z)/20:3(8Z,11Z,14Z)); Phosphate; TG(20:1(11Z)/20:3(8Z,11Z,14Z)/24:0); Tetracosanoyl-CoA; Water

Summary
A triglyceride (TG, triacylglycerol, TAG, or triacylglyceride) is an ester derived from glycerol and three fatty acids. Triglycerides are the main constituents of body fat in humans and other animals, as well as vegetable fat. They are also present in the blood to enable the bidirectional transference of adipose fat and blood glucose from the liver, and are a major component of human skin oils (Wikipedia). De novo biosynthesis of triglycerides is also known as the phosphatidic acid pathway, and it is mainly associated with the liver and adipose tissue. All membrane-localized enzymes are coloured dark green in the image. First, dihydroxyacetone phosphate (or glycerone phosphate) from glycolysis is used by the cytosolic enzyme glycerol-3-phosphate dehydrogenase [NAD(+)] to synthesize sn-glycerol 3-phosphate. Second, the mitochondrial outer membrane enzyme glycerol-3-phosphate acyltransferase esterifies an acyl-group to the sn-1 position of sn-glycerol 3-phosphate to form 1-acyl-sn-glycerol 3-phosphate (lysophosphatidic acid or LPA). The next three steps are localized to the endoplasmic reticulum membrane. The enzyme 1-acyl-sn-glycerol-3-phosphate acyltransferase converts LPA into phosphatidic acid (1,2-diacyl-sn-glycerol 3-phosphate) by esterifying an acyl-group to the sn-2 position of the glycerol backbone. Next, magnesium-dependent phosphatidate phosphatase catalyzes the conversion of phosphatidic acid into diacylglycerol. Last, the enzyme diacylglycerol O-acyltransferase synthesizes triacylglycerol from diacylglycerol and a fatty acyl-CoA.